One subsystem of EMBL GEMs Christensenella timonensis Marseille P2437, a genome-scale metabolic model of Christensenella timonensis Marseille P2437: 36 reactions and 11 genes.
The model file names no subsystems; reactions are grouped by the subsystem or pathway that their identifiers have in BiGG, VMH, KEGG or MetaCyc, so a group may be only a fragment of its pathway.

reaction | equation | compartment | EC | gene rule | PMID
Acetoacetate transport via proton symport | Acetoacetate [extracellular space] + H+ [extracellular space] <=> Acetoacetate [cytosol] + H+ [cytosol] | several | - | - | -
Acetaldehyde reversible transport | Acetaldehyde [extracellular space] <=> Acetaldehyde [cytosol] | several | - | none (spontaneous) | -
L alanine reversible transport via proton symport | L-Alanine [extracellular space] + H+ [extracellular space] <=> L-Alanine [cytosol] + H+ [cytosol] | several | - | WP_066646866.1 | -
Alanine-Sodium symporter | L-Alanine [extracellular space] + Sodium [extracellular space] => L-Alanine [cytosol] + Sodium [cytosol] | several | - | WP_066646866.1 | -
D arabinose reversible transport | D Arabinose [extracellular space] <=> D Arabinose [cytosol] | several | - | - | -
Benzoate transport (diffusion) | Benzoate [extracellular space] <=> Benzoate [cytosol] | several | - | none (spontaneous) | -
Lysine/Cadaverine antiporter | 1,5-Diaminopentane [cytosol] + H+ [extracellular space] + L-Lysine [extracellular space] => H+ [cytosol] + L-Lysine [cytosol] + 1,5-Diaminopentane [extracellular space] | several | - | - | -
Choline transport via proton symport | Choline [extracellular space] + H+ [extracellular space] <=> Choline [cytosol] + H+ [cytosol] | several | - | - | -
CO2 transporter via diffusion | CO2 [extracellular space] <=> CO2 [cytosol] | several | - | none (spontaneous) | -
D lactate transport via proton symport | H+ [extracellular space] + D-Lactate [extracellular space] <=> H+ [cytosol] + D-Lactate [cytosol] | several | - | - | -
Deoxyribose transport via ABC system | ATP [cytosol] + H2O [cytosol] + Deoxyribose [extracellular space] => ADP [cytosol] + H+ [cytosol] + Phosphate [cytosol] + Deoxyribose [cytosol] | several | - | - | -
Ethanolamine transport via diffusion  extracellular | Ethanolamine [extracellular space] <=> Ethanolamine [cytosol] | several | - | - | -
L-fucose transport via proton symport | L-Fucose [extracellular space] + H+ [extracellular space] <=> L-Fucose [cytosol] + H+ [cytosol] | several | - | - | -
D-glucose transport in via proton symport | D-Glucose [extracellular space] + H+ [extracellular space] => D-Glucose [cytosol] + H+ [cytosol] | several | - | WP_066644438.1 | -
Glycolate transport via proton symport, reversible | Glycolate [extracellular space] + H+ [extracellular space] <=> Glycolate [cytosol] + H+ [cytosol] | several | - | - | -
Glycine reversible transport via proton symport | Glycine [extracellular space] + H+ [extracellular space] <=> Glycine [cytosol] + H+ [cytosol] | several | - | WP_066646866.1 | -
Guanine reversible transport via proton symport | Guanine [extracellular space] + H+ [extracellular space] => Guanine [cytosol] + H+ [cytosol] | several | - | WP_066648430.1 | -
H2O transport via diffusion | H2O [extracellular space] <=> H2O [cytosol] | several | - | WP_066645190.1 (can also be spontaneous) | -
H2St | Hydrogen sulfide [extracellular space] <=> Hydrogen sulfide [cytosol] | several | - | none (spontaneous) | -
Hypoxanthine reversible transport via proton symport | H+ [extracellular space] + Hypoxanthine [extracellular space] => H+ [cytosol] + Hypoxanthine [cytosol] | several | - | WP_066648430.1 | -
Indole transport via proton symport, reversible | H+ [extracellular space] + Indole [extracellular space] <=> H+ [cytosol] + Indole [cytosol] | several | - | - | -
Potassium reversible transport  via proton symport | H+ [extracellular space] + Potassium [extracellular space] => H+ [cytosol] + Potassium [cytosol] | several | - | WP_066645189.1 | -
D mannose transport in via proton symport | H+ [extracellular space] + D-Mannose [extracellular space] => H+ [cytosol] + D-Mannose [cytosol] | several | - | WP_066644438.1 | -
Nicotinic acid transport | Nicotinate [extracellular space] => Nicotinate [cytosol] | several | - | - | -
Sodium proton antiporter  HNA is 11 | Sodium [cytosol] + H+ [extracellular space] => H+ [cytosol] + Sodium [extracellular space] | several | - | WP_066645647.1 | -
Ammonia reversible transport | Ammonium [extracellular space] <=> Ammonium [cytosol] | several | - | WP_066646993.1 (can also be spontaneous) | -
NMN permease | NMN [extracellular space] => NMN [cytosol] | several | - | - | -
O2 transport  diffusion | O2 [extracellular space] <=> O2 [cytosol] | several | - | none (spontaneous) | -
Phosphate reversible transport via symport | H+ [extracellular space] + Phosphate [extracellular space] <=> H+ [cytosol] + Phosphate [cytosol] | several | - | WP_066646220.1 | -
Pantothenate reversible transport via proton symport | H+ [extracellular space] + (R)-Pantothenate [extracellular space] <=> H+ [cytosol] + (R)-Pantothenate [cytosol] | several | - | - | -
L proline reversible transport via proton symport | H+ [extracellular space] + L-Proline [extracellular space] <=> H+ [cytosol] + L-Proline [cytosol] | several | - | WP_066646690.1 | -
Na+/Proline-L symporter | Sodium [extracellular space] + L-Proline [extracellular space] => Sodium [cytosol] + L-Proline [cytosol] | several | - | WP_066646690.1 | -
Spermidine transport out via proton antiport | Spermidine [cytosol] + H+ [extracellular space] => H+ [cytosol] + Spermidine [extracellular space] | several | - | WP_066647216.1 | -
Succinate transport via proton symport | H+ [extracellular space] + Succinate [extracellular space] <=> H+ [cytosol] + Succinate [cytosol] | several | - | - | -
Thiamine transport in via proton symport | H+ [extracellular space] + Thiamin [extracellular space] => H+ [cytosol] + Thiamin [cytosol] | several | - | - | -
Uracil transport via facilated diffusion | Uracil [extracellular space] <=> Uracil [cytosol] | several | - | WP_066648584.1 | -

Genes: WP_066646866.1, WP_066644438.1, WP_066648430.1, WP_066645190.1, WP_066645189.1, WP_066645647.1, WP_066646993.1, WP_066646220.1, WP_066646690.1, WP_066647216.1, WP_066648584.1

Subsystem: Transport, extracellular